Glyoxylate and dicarboxylate metabolism in Enterococcus faecium UAA1025
Subsystem of AGORA2 Enterococcus faecium UAA1025, a genome-scale metabolic model of Enterococcus faecium UAA1025, version 2.01. It holds 3 reactions and 2 genes.

reaction | equation | compartment | EC | gene rule | PMID
lacaldehyde reductase (S-propane-1,2-diol forming) | H+ + (S)-lactaldehyde + NADH ⇌ (S)-propane-1,2-diol + NAD+ | cytosol | 1.1.1.77 | U9Y_RS05160 | -
tartronate semialdehyde reductase irreversible | 2-Hydroxy-3-oxopropanoate + H+ + NADH → D-glycerate + NAD+ | cytosol | - | U9Y_RS06550 | -
tartronate semialdehyde reductase, NADP | 2-Hydroxy-3-oxopropanoate + H+ + NADPH ⇌ D-glycerate + NADP+ | cytosol | 1.1.1.60 | U9Y_RS06550 | -

Genes: U9Y_RS05160, U9Y_RS06550